# Pantothenate and CoA biosynthesis - Saccharolobus islandicus HVE10/4
KEGG pathway sih00770
Organism: Saccharolobus islandicus HVE10/4 (Prokaryotes > Archaea > Thermoproteota > Saccharolobus)
Derived from the reference map by orthology, which does not show that the pathway is active here.
Class: Metabolism > Metabolism of cofactors and vitamins

[Coenzyme A biosynthesis, archaea, 2-oxoisovalerate => 4-phosphopantoate => CoA (module M00914, partly present)]
1. 3-Methyl-2-oxobutanoic acid => 2-Dehydropantoate. 5,10-Methylenetetrahydrofolate + 3-Methyl-2-oxobutanoic acid + H2O <=> Tetrahydrofolate + 2-Dehydropantoate (R01226, EC 2.1.2.11). Catalysed by 3-methyl-2-oxobutanoate hydroxymethyltransferase: SiH_0197.
2. 2-Dehydropantoate <=> (R)-Pantoate. Reaction R02472. No gene is listed for this step.
3. (R)-Pantoate => (R)-4-Phosphopantoate. ATP + (R)-Pantoate <=> ADP + (R)-4-Phosphopantoate (R09378, EC 2.7.1.169). Catalysed by pantoate kinase: SiH_0195.
4. (R)-4-Phosphopantoate => D-4'-Phosphopantothenate. ATP + (R)-4-Phosphopantoate + beta-Alanine <=> AMP + Diphosphate + D-4'-Phosphopantothenate (R09379, EC 6.3.2.36). Catalysed by 4-phosphopantoate---beta-alanine ligase: SiH_0196.
5. D-4'-Phosphopantothenate => (R)-4'-Phosphopantothenoyl-L-cysteine. CTP + D-4'-Phosphopantothenate + L-Cysteine <=> CMP + Diphosphate + (R)-4'-Phosphopantothenoyl-L-cysteine (R04231, EC 6.3.2.5). Catalysed by phosphopantothenoylcysteine decarboxylase / phosphopantothenate---cysteine ligase: SiH_1864.
6. (R)-4'-Phosphopantothenoyl-L-cysteine => Pantetheine 4'-phosphate. (R)-4'-Phosphopantothenoyl-L-cysteine <=> Pantetheine 4'-phosphate + CO2 (R03269, EC 4.1.1.36). Catalysed by phosphopantothenoylcysteine decarboxylase / phosphopantothenate---cysteine ligase: SiH_1864.
7. Pantetheine 4'-phosphate <=> Dephospho-CoA. Reaction R03035. No gene is listed for this step.
8. Dephospho-CoA => CoA. GTP + Dephospho-CoA <=> GDP + CoA (R12608, EC 2.7.1.237). Catalysed by GTP-dependent dephospho-CoA kinase: SiH_1663.

[Further reactions]
  Pyruvate => (S)-2-Acetolactate. (S)-2-Acetolactate + CO2 <=> 2 Pyruvate (R00226, EC 2.2.1.6). Catalysed by acetolactate synthase I/II/III large subunit: SiH_1519, SiH_0433, SiH_2096.
  (S)-2-Acetolactate => (R)-2,3-Dihydroxy-3-methylbutanoate. (R)-2,3-Dihydroxy-3-methylbutanoate + NADP+ <=> (S)-2-Acetolactate + NADPH + H+ (R04439, EC 1.1.1.86). Catalysed by ketol-acid reductoisomerase: SiH_0593, SiH_1521.
  (R)-2,3-Dihydroxy-3-methylbutanoate => 3-Methyl-2-oxobutanoic acid. (R)-2,3-Dihydroxy-3-methylbutanoate <=> 3-Methyl-2-oxobutanoic acid + H2O (R04441, EC 4.2.1.9). Catalysed by dihydroxy-acid dehydratase: SiH_2201.
  3-Ureidopropionate => beta-Alanine. 3-Ureidopropionate + H2O <=> beta-Alanine + CO2 + Ammonia (R00905, EC 3.5.1.6). Catalysed by beta-ureidopropionase / N-carbamoyl-L-amino-acid hydrolase: SiH_2538.
